Pentose phosphate pathway - Acetobacter pasteurianus IFO 3283-03
KEGG pathway apf00030
Organism: Acetobacter pasteurianus IFO 3283-03 (Prokaryotes > Bacteria > Alphaproteobacteria > Acetobacter)
Projected from a reference pathway through KEGG orthologs, so not all of it need apply to this organism.
Class: Metabolism > Carbohydrate metabolism

The pentose phosphate pathway is a process of glucose turnover that produces NADPH as reducing equivalents and pentoses as essential parts of nucleotides. There are two different phases in the pathway. One is irreversible oxidative phase in which glucose-6P is converted to ribulose-5P by oxidative decarboxylation, and NADPH is generated. The other is reversible non-oxidative phase in which phosphorylated sugars are interconverted to generate xylulose-5P, ribulose-5P, and ribose-5P. Phosphoribosyl pyrophosphate (PRPP) formed from ribose-5P is an activated compound used in the biosynthesis of histidine and purine/pyrimidine nucleotides. This pathway map also shows the Entner-Doudoroff pathway where 6-P-gluconate is dehydrated and then cleaved into pyruvate and glyceraldehyde-3P.

[Pentose phosphate pathway (Pentose phosphate cycle) (module M00004, complete in this genome)]
(1) beta-D-Glucose 6-phosphate => D-Glucono-1,5-lactone 6-phosphate. beta-D-Glucose 6-phosphate + NADP+ <=> D-Glucono-1,5-lactone 6-phosphate + NADPH + H+ (R02736, EC 1.1.1.363, 1.1.1.49). Catalysed by glucose-6-phosphate 1-dehydrogenase: APA03_18870. Alternatively: beta-D-Glucose 6-phosphate + NAD+ <=> D-Glucono-1,5-lactone 6-phosphate + NADH + H+ (R10907, EC 1.1.1.363). Catalysed by glucose-6-phosphate 1-dehydrogenase: APA03_18870.
(2) D-Glucono-1,5-lactone 6-phosphate => 6-Phospho-D-gluconate. D-Glucono-1,5-lactone 6-phosphate + H2O <=> 6-Phospho-D-gluconate (R02035, EC 3.1.1.31). Catalysed by 6-phosphogluconolactonase: APA03_23150; 6-phosphogluconolactonase: APA03_11250.
(3) 6-Phospho-D-gluconate => D-Ribulose 5-phosphate. 6-Phospho-D-gluconate + NADP+ <=> D-Ribulose 5-phosphate + CO2 + NADPH + H+ (R01528, EC 1.1.1.44). Catalysed by 6-phosphogluconate dehydrogenase: APA03_23130. Alternatively: 6-Phospho-D-gluconate + NAD+ <=> D-Ribulose 5-phosphate + CO2 + NADH + H+ (R10221, EC 1.1.1.343). Catalysed by 6-phosphogluconate dehydrogenase: APA03_23130.
(4) D-Ribulose 5-phosphate <=> D-Xylulose 5-phosphate (R01529, EC 5.1.3.1). Catalysed by ribulose-phosphate 3-epimerase: APA03_08750.
(5) From the product of step 3: D-Ribulose 5-phosphate <=> D-Ribose 5-phosphate. D-Ribose 5-phosphate <=> D-Ribulose 5-phosphate (R01056, EC 5.3.1.6). Catalysed by ribose 5-phosphate isomerase A: APA03_23160.
(6) D-Ribose 5-phosphate + D-Xylulose 5-phosphate <=> Sedoheptulose 7-phosphate + D-Glyceraldehyde 3-phosphate. Sedoheptulose 7-phosphate + D-Glyceraldehyde 3-phosphate <=> D-Ribose 5-phosphate + D-Xylulose 5-phosphate (R01641, EC 2.2.1.1). Catalysed by transketolase: APA03_00390, APA03_23110.
(7) Sedoheptulose 7-phosphate + D-Glyceraldehyde 3-phosphate <=> D-Erythrose 4-phosphate + D-Fructose 6-phosphate (R08575, EC 2.2.1.2). Catalysed by transaldolase / glucose-6-phosphate isomerase: APA03_23120.
(8) D-Erythrose 4-phosphate + D-Xylulose 5-phosphate <=> D-Fructose 6-phosphate + D-Glyceraldehyde 3-phosphate. D-Fructose 6-phosphate + D-Glyceraldehyde 3-phosphate <=> D-Erythrose 4-phosphate + D-Xylulose 5-phosphate (R01067, EC 2.2.1.1). Catalysed by transketolase: APA03_00390, APA03_23110.
(9) D-Fructose 6-phosphate <=> alpha-D-Glucose 6-phosphate. alpha-D-Glucose 6-phosphate <=> D-Fructose 6-phosphate (R13199, EC 5.3.1.9). Catalysed by transaldolase / glucose-6-phosphate isomerase: APA03_23120.
(10) alpha-D-Glucose 6-phosphate <=> beta-D-Glucose 6-phosphate (R02739, EC 5.3.1.9). Catalysed by transaldolase / glucose-6-phosphate isomerase: APA03_23120.

[Further reactions]
  D-Fructose 1,6-bisphosphate <=> D-Glyceraldehyde 3-phosphate. D-Fructose 1,6-bisphosphate <=> Glycerone phosphate + D-Glyceraldehyde 3-phosphate (R01068, EC 4.1.2.13). Catalysed by fructose-bisphosphate aldolase, class I: APA03_02600.
  D-Ribose 5-phosphate <=> 5-Phospho-alpha-D-ribose 1-diphosphate. ATP + D-Ribose 5-phosphate <=> AMP + 5-Phospho-alpha-D-ribose 1-diphosphate (R01049, EC 2.7.6.1). Catalysed by ribose-phosphate pyrophosphokinase: APA03_04120.
  D-Fructose 1,6-bisphosphate => D-Fructose 6-phosphate. D-Fructose 1,6-bisphosphate + H2O <=> D-Fructose 6-phosphate + Orthophosphate (R00762, EC 3.1.3.11). Catalysed by fructose-1,6-bisphosphatase II / sedoheptulose-1,7-bisphosphatase: APA03_21350.
  alpha-D-Glucose 6-phosphate <=> beta-D-Fructose 6-phosphate (R02740, EC 5.3.1.9). Catalysed by transaldolase / glucose-6-phosphate isomerase: APA03_23120.
  D-Gluconic acid => 6-Phospho-D-gluconate. ATP + D-Gluconic acid <=> ADP + 6-Phospho-D-gluconate (R01737, EC 2.7.1.12). Catalysed by gluconokinase: APA03_23170.
  D-Glycerate => 2-Phospho-D-glycerate. D-Glycerate + ATP <=> 2-Phospho-D-glycerate + ADP (R08572, EC 2.7.1.165). Catalysed by glycerate 2-kinase: APA03_00840, APA03_05700.
  D-Glucono-1,5-lactone => D-Gluconic acid. D-Glucono-1,5-lactone + H2O <=> D-Gluconic acid (R01519, EC 3.1.1.17). Catalysed by gluconolactonase: APA03_06170.
  alpha-D-Ribose 1-phosphate <=> D-Ribose 5-phosphate (R01057, EC 5.4.2.2). Catalysed by phosphoglucomutase: APA03_15810.
  D-Glucose => D-Glucono-1,5-lactone. D-Glucose + Ubiquinone <=> D-Glucono-1,5-lactone + Ubiquinol (R06620, EC 1.1.5.2). Catalysed by quinoprotein glucose dehydrogenase: APA03_06330, APA03_14620.

[Compounds on the reference map, across all species]
Pyruvate; D-Glucose; D-Fructose 6-phosphate; D-Ribose 5-phosphate; D-Glyceraldehyde 3-phosphate; 5-Phospho-alpha-D-ribose 1-diphosphate; D-Ribose; 3-Phospho-D-glycerate; D-Glucono-1,5-lactone; D-Ribulose 5-phosphate; 2-Dehydro-3-deoxy-D-gluconate; beta-D-Glucose; D-Xylulose 5-phosphate; D-Gluconic acid; D-Glycerate; D-Erythrose 4-phosphate; 6-Phospho-D-gluconate; D-Fructose 1,6-bisphosphate; D-Glyceraldehyde; alpha-D-Ribose 1-phosphate; 2-Phospho-D-glycerate; alpha-D-Glucose 6-phosphate; 2-Deoxy-D-ribose 1-phosphate; 2-Deoxy-D-ribose 5-phosphate; D-Ribose 1,5-bisphosphate; beta-D-Glucose 6-phosphate; D-Ribulose 1,5-bisphosphate; 6-Phospho-2-dehydro-D-gluconate; D-Glucono-1,5-lactone 6-phosphate; Deoxyribose; Sedoheptulose; 2-Amino-2-deoxy-D-gluconate; 2-Dehydro-3-deoxy-6-phospho-D-gluconate; Sedoheptulose 7-phosphate; D-arabino-Hex-3-ulose 6-phosphate; 2-Keto-D-gluconic acid; D-Glucosaminate-6-phosphate

[Modules complete in this genome]
  Pentose phosphate pathway (Pentose phosphate cycle) (M00004)
  PRPP biosynthesis, ribose-5P => PRPP (M00005)
  Pentose phosphate pathway, oxidative phase, glucose-6P => ribulose-5P (M00006)
  Pentose phosphate pathway, non-oxidative phase, fructose-6P => ribose-5P (M00007)

[Related pathways]
  Glycolysis / Gluconeogenesis; Pentose and glucuronate interconversions; Galactose metabolism; Purine metabolism; Pyrimidine metabolism; Histidine metabolism; Glyoxylate and dicarboxylate metabolism; Vitamin B6 metabolism
